One subsystem of Agrobacterium tumefaciens str. C58 SEED model (migp11/consistency-analysis), a genome-scale metabolic model of Agrobacterium fabrum str. C58: 4 reactions and 5 genes.

1. L-Homoserine:NAD+ oxidoreductase, EC 1.1.1.3
   NAD + L-Homoserine <=> NADH + H+ + L-Aspartate4-semialdehyde  (cytosol)
   Genes: (peg.2637) or (peg.3077)

2. O-Phospho-L-homoserine phospho-lyase (adding water), EC 4.2.3.1
   H2O + O-Phospho-L-homoserine => Phosphate + H+ + L-Threonine  (cytosol)
   Genes: peg.1150

3. ATP:L-aspartate 4-phosphotransferase, EC 2.7.2.4
   ATP + L-Aspartate + H+ <=> ADP + 4-Phospho-L-aspartate  (cytosol)
   Genes: peg.3712

4. L-Aspartate-4-semialdehyde:NADP+ oxidoreductase (phosphorylating), EC 1.2.1.11
   NADPH + 4-Phospho-L-aspartate => NADP + Phosphate + L-Aspartate4-semialdehyde  (cytosol)
   Genes: peg.2323

Subsystem: Threonine and Homoserine Biosynthesis